# Cardiolipin Biosynthesis CL(a-13:0/a-25:0/i-20:0/a-17:0) (SMP0045189, PW046093)

Organism: Homo sapiens
Category: Disease

## Reactions and transport
1. NADH + Dihydroxyacetone phosphate + Hydrogen Ion => NAD + Glycerol 3-phosphate; catalyst: Glycerol-3-phosphate dehydrogenase [NAD(+)], cytoplasmic (GPD1)
2. Anteisotridecanoyl-CoA + Glycerol 3-phosphate => Coenzyme A + LPA(a-13:0/0:0); catalyst: Glycerol-3-phosphate acyltransferase 1, mitochondrial (GPAM)
3. Anteisopentacosanoyl-CoA + LPA(a-13:0/0:0) => Coenzyme A + PA(a-13:0/a-25:0); catalyst: 1-acyl-sn-glycerol-3-phosphate acyltransferase epsilon (AGPAT5)
4. Cytidine triphosphate + PA(a-13:0/a-25:0) => CDP-DG(a-13:0/a-25:0) + Pyrophosphate; catalyst: Phosphatidate cytidylyltransferase 2 (CDS2); EC 2.7.7.41
5. CDP-DG(a-13:0/a-25:0) + Glycerol 3-phosphate => PGP(a-13:0/a-25:0) + Cytidine monophosphate; catalyst: CDP-diacylglycerol--glycerol-3-phosphate 3-phosphatidyltransferase, mitochondrial (PGS1); EC 2.7.8.5
6. PGP(a-13:0/a-25:0) + Water => PG(a-13:0/a-25:0) + Phosphate; catalyst: Phosphatidylglycerophosphatase and protein-tyrosine phosphatase 1 (PTPMT1)
7. CDP-DG(i-20:0/a-17:0) + PG(a-13:0/a-25:0) => Cytidine monophosphate + CL(a-13:0/a-25:0/i-20:0/a-17:0); catalyst: Cardiolipin synthase (CRLS1)

## Linked pathways
Glycolysis via Dihydroxyacetone phosphate

## Proteins
Phosphatidate cytidylyltransferase 2 (CDS2, O95674); Cardiolipin synthase (CRLS1, Q9UJA2); CDP-diacylglycerol--glycerol-3-phosphate 3-phosphatidyltransferase, mitochondrial (PGS1, Q32NB8); Glycerol-3-phosphate acyltransferase 1, mitochondrial (GPAM, Q9HCL2); Glycerol-3-phosphate dehydrogenase [NAD(+)], cytoplasmic (GPD1, P21695); Phosphatidylglycerophosphatase and protein-tyrosine phosphatase 1 (PTPMT1, Q8WUK0); 1-acyl-sn-glycerol-3-phosphate acyltransferase epsilon (AGPAT5, Q9NUQ2)

## Metabolites
Anteisopentacosanoyl-CoA; Anteisotridecanoyl-CoA; CDP-DG(a-13:0/a-25:0); CDP-DG(i-20:0/a-17:0); CL(a-13:0/a-25:0/i-20:0/a-17:0); Coenzyme A; Cytidine monophosphate; Cytidine triphosphate; Dihydroxyacetone phosphate; Glycerol 3-phosphate; Hydrogen Ion; LPA(a-13:0/0:0); NAD; NADH; PA(a-13:0/a-25:0); PG(a-13:0/a-25:0); PGP(a-13:0/a-25:0); Phosphate; Pyrophosphate; Water

## Summary
Cardiolipin (CL) is an important component of the inner mitochondrial membrane where it constitutes about 20% of the total lipid composition. It is essential for the optimal function of numerous enzymes that are involved in mitochondrial energy metabolism. (Wikipedia) Cardiolipin biosynthesis occurs mainly in the mitochondria, but there also exists an alternative synthesis route for CDP-diacylglycerol that takes place in the endoplasmic reticulum. This second route may supplement this pathway. All membrane-localized enzymes are coloured dark green in the image. First, dihydroxyacetone phosphate (or glycerone phosphate) from glycolysis is used by the cytosolic enzyme glycerol-3-phosphate dehydrogenase [NAD(+)] to synthesize sn-glycerol 3-phosphate. Second, the mitochondrial outer membrane enzyme glycerol-3-phosphate acyltransferase esterifies an acyl-group to the sn-1 position of sn-glycerol 3-phosphate to form 1-acyl-sn-glycerol 3-phosphate (lysophosphatidic acid or LPA). Third, the enzyme 1-acyl-sn-glycerol-3-phosphate acyltransferase converts LPA into phosphatidic acid (PA or 1,2-diacyl-sn-glycerol 3-phosphate) by esterifying an acyl-group to the sn-2 position of the glycerol backbone. PA is then transferred to the inner mitochondrial membrane to continue cardiolipin synthesis. Fourth, magnesium-dependent phosphatidate cytidylyltransferase catalyzes the conversion of PA into CDP-diacylglycerol. Fifth, CDP-diacylglycerol--glycerol-3-phosphate 3-phosphatidyltransferase synthesizes phosphatidylglycerophosphate (PGP). Sixth, phosphatidylglycerophosphatase and protein-tyrosine phosphatase dephosphorylates PGP to form phosphatidylglycerol (PG). Last, cardiolipin synthase catalyzes the synthesis of cardiolipin by transferring a phosphatidyl group from a second CDP-diacylglycerol to PG. It requires a divalent metal cation cofactor. Newly synthesized cardiolipins undergo remodeling, a process carried out by the enzyme tafazzin. A mutated tafazzin gene disrupts this post-synthetic remodeling and causes Barth syndrome (BTHS), an X-linked human disease (PMID: 16973164). BTHS patients seem to lack acyl specificity and consequently, many potential cardiolipin species can exist (PMID: 16226238).

## References
PMID 16678169, PMID 21173190, PMID 22409430, PMID 18238778, PMID 16460752, PMID 24549054, PMID 7772607, PMID 14702039, PMID 17974005